A KEGG organism pathway
Organism: Pectobacterium parmentieri WPP163 (Prokaryotes > Bacteria > Enterobacteria > Pectobacterium)
Genes are placed on KEGG's reference pathway by orthology. The organism may not use every step.

Reaction sequence 1
1) UDP-glucose => UDP-glucuronate. UDP-glucose + H2O + 2 NAD+ <=> UDP-glucuronate + 2 NADH + 2 H+ (R00286, EC 1.1.1.22). Catalysed by UDPglucose 6-dehydrogenase: Pecwa_1349.
2) UDP-glucuronate => UDP-L-Ara4O. UDP-glucuronate + NAD+ <=> UDP-L-Ara4O + CO2 + NADH + H+ (R07658, EC 1.1.1.305). Catalysed by UDP-4-amino-4-deoxy-L-arabinose formyltransferase / UDP-glucuronic acid dehydrogenase (UDP-4-keto-hexauronic acid decarboxylating): Pecwa_1352.
3) UDP-L-Ara4O => UDP-L-Ara4N. UDP-L-Ara4O + L-Glutamate <=> UDP-L-Ara4N + 2-Oxoglutarate (R07659, EC 2.6.1.87). Catalysed by UDP-4-amino-4-deoxy-L-arabinose-oxoglutarate aminotransferase: Pecwa_1350.
4) UDP-L-Ara4N => UDP-L-Ara4FN. 10-Formyltetrahydrofolate + UDP-L-Ara4N <=> Tetrahydrofolate + UDP-L-Ara4FN (R07660, EC 2.1.2.13). Catalysed by UDP-4-amino-4-deoxy-L-arabinose formyltransferase / UDP-glucuronic acid dehydrogenase (UDP-4-keto-hexauronic acid decarboxylating): Pecwa_1352.
5) UDP-L-Ara4FN => Undecaprenyl phosphate alpha-L-Ara4FN. UDP-L-Ara4FN + di-trans,poly-cis-Undecaprenyl phosphate <=> Undecaprenyl phosphate alpha-L-Ara4FN + UDP (R07661, EC 2.4.2.53). Catalysed by undecaprenyl-phosphate 4-deoxy-4-formamido-L-arabinose transferase: Pecwa_1351.
6) Undecaprenyl phosphate alpha-L-Ara4FN => Undecaprenyl phosphate alpha-L-Ara4N. Undecaprenyl phosphate alpha-L-Ara4FN + H2O <=> Undecaprenyl phosphate alpha-L-Ara4N + Formate (R07662, EC 3.5.1.-). Catalysed by undecaprenyl phosphate-alpha-L-ara4FN deformylase: Pecwa_1353.

Reaction sequence 2
1) Sedoheptulose 7-phosphate <=> D-glycero-beta-D-manno-Heptose 7-phosphate (R05645, EC 5.3.1.28). Catalysed by D-sedoheptulose 7-phosphate isomerase: Pecwa_3443.
2) D-glycero-beta-D-manno-Heptose 7-phosphate => D-glycero-beta-D-manno-Heptose 1,7-bisphosphate. ATP + D-glycero-beta-D-manno-Heptose 7-phosphate <=> ADP + D-glycero-beta-D-manno-Heptose 1,7-bisphosphate (R05646, EC 2.7.1.167). Catalysed by D-beta-D-heptose 7-phosphate kinase / D-beta-D-heptose 1-phosphate adenosyltransferase: Pecwa_3563.
3) D-glycero-beta-D-manno-Heptose 1,7-bisphosphate => D-glycero-beta-D-manno-Heptose 1-phosphate. D-glycero-beta-D-manno-Heptose 1,7-bisphosphate + H2O <=> D-glycero-beta-D-manno-Heptose 1-phosphate + Orthophosphate (R05647, EC 3.1.3.82). Catalysed by D-glycero-D-manno-heptose 1,7-bisphosphate phosphatase: Pecwa_3498.
4) D-glycero-beta-D-manno-Heptose 1-phosphate => ADP-D-glycero-beta-D-manno-heptose. ATP + D-glycero-beta-D-manno-Heptose 1-phosphate <=> Diphosphate + ADP-D-glycero-beta-D-manno-heptose (R05644, EC 2.7.7.70). Catalysed by D-beta-D-heptose 7-phosphate kinase / D-beta-D-heptose 1-phosphate adenosyltransferase: Pecwa_3563.
5) ADP-D-glycero-beta-D-manno-heptose <=> ADP-L-glycero-beta-D-manno-heptose (R05176, EC 5.1.3.20). Catalysed by ADP-L-glycero-D-manno-heptose 6-epimerase: Pecwa_4369.

Reaction sequence 3
1) D-Ribulose 5-phosphate <=> D-Arabinose 5-phosphate. D-Arabinose 5-phosphate <=> D-Ribulose 5-phosphate (R01530, EC 5.3.1.13). Catalysed by arabinose-5-phosphate isomerase: Pecwa_0286.
2) D-Arabinose 5-phosphate => 3-Deoxy-D-manno-octulosonate 8-phosphate. 3-Deoxy-D-manno-octulosonate 8-phosphate + Orthophosphate <=> Phosphoenolpyruvate + D-Arabinose 5-phosphate + H2O (R03254, EC 2.5.1.55). Catalysed by 2-dehydro-3-deoxyphosphooctonate aldolase (KDO 8-P synthase): Pecwa_2403.
3) 3-Deoxy-D-manno-octulosonate 8-phosphate => 3-Deoxy-D-manno-octulosonate. 3-Deoxy-D-manno-octulosonate 8-phosphate + H2O <=> 3-Deoxy-D-manno-octulosonate + Orthophosphate (R03350, EC 3.1.3.45). Catalysed by 3-deoxy-D-manno-octulosonate 8-phosphate phosphatase (KDO 8-P phosphatase): Pecwa_0285.
4) 3-Deoxy-D-manno-octulosonate => CMP-3-deoxy-D-manno-octulosonate. CTP + 3-Deoxy-D-manno-octulosonate <=> Diphosphate + CMP-3-deoxy-D-manno-octulosonate (R03351, EC 2.7.7.38). Catalysed by 3-deoxy-manno-octulosonate cytidylyltransferase (CMP-KDO synthetase): Pecwa_2044.

Reaction sequence 4
1) D-Glucose 1-phosphate => dTDP-glucose. dTTP + D-Glucose 1-phosphate <=> Diphosphate + dTDP-glucose (R02328, EC 2.7.7.24). Catalysed by glucose-1-phosphate thymidylyltransferase: Pecwa_3016.
2) dTDP-glucose => dTDP-4-oxo-6-deoxy-D-glucose. dTDP-glucose <=> dTDP-4-oxo-6-deoxy-D-glucose + H2O (R06513, EC 4.2.1.46). Catalysed by dTDP-glucose 4,6-dehydratase: Pecwa_4198.
3) dTDP-4-oxo-6-deoxy-D-glucose <=> dTDP-4-dehydro-beta-L-rhamnose (R06514, EC 5.1.3.13). Catalysed by dTDP-4-dehydrorhamnose 3,5-epimerase: Pecwa_3017.
4) dTDP-4-dehydro-beta-L-rhamnose => dTDP-L-rhamnose. dTDP-L-rhamnose + NADP+ <=> dTDP-4-dehydro-beta-L-rhamnose + NADPH + H+ (R02777, EC 1.1.1.133). Catalysed by dTDP-4-dehydrorhamnose reductase: Pecwa_3018.

Reaction sequence 5
1) D-Glucose 1-phosphate => dTDP-glucose. Reaction R02328 (Pecwa_3016), as in step 1 of reaction sequence 4.
2) dTDP-glucose => dTDP-4-oxo-6-deoxy-D-glucose. Reaction R06513 (Pecwa_4198), as in step 2 of reaction sequence 4.
3) dTDP-4-oxo-6-deoxy-D-glucose => dTDP-4-amino-4,6-dideoxy-D-galactose. dTDP-4-amino-4,6-dideoxy-D-galactose + 2-Oxoglutarate <=> dTDP-4-oxo-6-deoxy-D-glucose + L-Glutamate (R04438, EC 2.6.1.59). Catalysed by dTDP-4-amino-4,6-dideoxygalactose transaminase: Pecwa_4196.
4) dTDP-4-amino-4,6-dideoxy-D-galactose => dTDP-4-acetamido-4,6-dideoxy-alpha-D-galactose. Acetyl-CoA + dTDP-4-amino-4,6-dideoxy-D-galactose <=> CoA + dTDP-4-acetamido-4,6-dideoxy-alpha-D-galactose (R10142, EC 2.3.1.210). Catalysed by dTDP-4-amino-4,6-dideoxy-D-galactose acyltransferase: Pecwa_4197.

Reaction sequence 6
1) UDP-N-acetyl-alpha-D-glucosamine <=> UDP-N-acetyl-D-mannosamine (R00420, EC 5.1.3.14). Catalysed by UDP-N-acetylglucosamine 2-epimerase (non-hydrolysing): Pecwa_4200.
2) UDP-N-acetyl-D-mannosamine => UDP-N-acetyl-D-mannosaminouronate. UDP-N-acetyl-D-mannosamine + 2 NAD+ + H2O <=> UDP-N-acetyl-D-mannosaminouronate + 2 NADH + 2 H+ (R03317, EC 1.1.1.336). Catalysed by UDP-N-acetyl-D-mannosaminuronic acid dehydrogenase: Pecwa_4199.

Reaction sequence 7 (genes listed for only part of it)
1) Sedoheptulose 7-phosphate <=> D-glycero-alpha-D-manno-Heptose 7-phosphate (R09769, EC 5.3.1.28). Catalysed by D-sedoheptulose 7-phosphate isomerase: Pecwa_3443.
2) D-glycero-alpha-D-manno-Heptose 7-phosphate => D-glycero-alpha-D-manno-Heptose 1,7-bisphosphate. Reaction R09770. No gene is listed for this step.
3) D-glycero-alpha-D-manno-Heptose 1,7-bisphosphate => D-glycero-alpha-D-manno-Heptose 1-phosphate. D-glycero-alpha-D-manno-Heptose 1,7-bisphosphate + H2O <=> D-glycero-alpha-D-manno-Heptose 1-phosphate + Orthophosphate (R09771, EC 3.1.3.83). Catalysed by D-glycero-D-manno-heptose 1,7-bisphosphate phosphatase: Pecwa_3498.
4) D-glycero-alpha-D-manno-Heptose 1-phosphate => GDP-D-glycero-alpha-D-manno-heptose. Reaction R09772. No gene is listed for this step.

Further reactions
  UDP-N-acetyl-alpha-D-glucosamine => UDP-2-acetamido-2,6-dideoxy-beta-L-arabino-hexos-4-ulose. UDP-N-acetyl-alpha-D-glucosamine <=> UDP-2-acetamido-2,6-dideoxy-beta-L-arabino-hexos-4-ulose + H2O (R09697, EC 4.2.1.115). Catalysed by UDP-N-acetylglucosamine 4,6-dehydratase: Pecwa_3032.
  Pseudaminic acid => CMP-pseudaminic acid. Pseudaminic acid + CTP <=> CMP-pseudaminic acid + Diphosphate (R09843, EC 2.7.7.81). Catalysed by pseudaminic acid cytidylyltransferase: Pecwa_3030.
  D-Glucose 1-phosphate <=> UDP-glucose. UTP + D-Glucose 1-phosphate <=> Diphosphate + UDP-glucose (R00289, EC 2.7.7.9). Catalysed by UTP--glucose-1-phosphate uridylyltransferase: Pecwa_2281, Pecwa_3015.
  N-Acetyl-alpha-D-glucosamine 1-phosphate => UDP-N-acetyl-alpha-D-glucosamine. UTP + N-Acetyl-alpha-D-glucosamine 1-phosphate <=> Diphosphate + UDP-N-acetyl-alpha-D-glucosamine (R00416, EC 2.7.7.23). Catalysed by bifunctional UDP-N-acetylglucosamine pyrophosphorylase / glucosamine-1-phosphate N-acetyltransferase: Pecwa_4563.

The pathway described above: O-Antigen nucleotide sugar biosynthesis - Pectobacterium parmentieri WPP163
KEGG pathway pwa00541
Class: Metabolism > Glycan biosynthesis and metabolism

Modules complete in this genome
  CMP-KDO biosynthesis, ribulose-5P => CMP-KDO (M00063)
  ADP-LDmanHep biosynthesis, sedoheptulose-7P => ADP-LDmanHep (M00064)
  Und-P-alpha-L-Ara4N biosynthesis, UDP-Glc => UDP-L-Ara4FN => Und-P-alpha-L-Ara4N (M00761)
  dTDP-L-Rha biosynthesis, Glc-1P => dTDP-L-Rha (M00793)
  UDP-ManNAcA biosynthesis, UDP-GlcNAc => UDP-ManNAcA (M01014)
  dTDP-D-Fuc4NAc biosynthesis, Glc-1P => dTDP-D-Fuc4NAc (M01025)
